palmitate biosynthesis I (type I fatty acid synthase) in Roseicyclus elongatus
Subsystem of Roseibacterium-elongatum (paromita98/RECONSTRUCTION-OF-GENOME-SCALE-METABOLIC-MODEL), a genome-scale metabolic model of Roseicyclus elongatus. It holds 40 reactions and 12 genes.

1. Butyryl-[acyl-carrier protein]:malonyl-CoA C-acyltransferase(decarboxylating, oxoacyl- and enoyl-reducing), EC 1.3.1.9
   H+ + NADH + But-2-enoyl-[acyl-carrier protein] => NAD + Butyryl-ACP  (cytosol)
   Genes: NZ_CP004372_1_2339154_2339912 or NZ_CP004372_1_2574531_2573767 or NZ_CP004372_1_564918_566282 or NZ_CP004372_1_686405_685023

2. butyryl-[acyl-carrier protein]:malonyl-[acyl-carrier-protein] C-acyltransferase (decarboxylating), EC 2.3.1.179, 2.3.1.41
   H+ + Butyryl-ACP + Malonyl-acyl-carrierprotein- => CO2 + 3-Oxohexanoyl-[acp] + ACP  (cytosol)
   Genes: NZ_CP004372_1_2315392_2316636 or NZ_CP004372_1_2337921_2339135 or NZ_CP004372_1_2444544_2443573 or NZ_CP004372_1_2865011_2863818 or NZ_CP004372_1_564918_566282 or NZ_CP004372_1_686405_685023

3. (3R)-3-Hydroxyhexanoyl-[acyl-carrier-protein]:NADP+ oxidoreductase, EC 1.1.1.100
   NADP + D-3-Hydroxyhexanoyl-[acp] <=> H+ + NADPH + 3-Oxohexanoyl-[acp]  (cytosol)
   Genes: NZ_CP004372_1_2314027_2314761 or NZ_CP004372_1_564918_566282 or NZ_CP004372_1_686405_685023

4. acetyl-CoA:[acyl-carrier-protein] S-acetyltransferase, EC 2.3.1.180
   Acetyl-CoA + ACP <=> CoA + Acetyl-ACP  (cytosol)
   Genes: NZ_CP004372_1_2043467_2046484 or NZ_CP004372_1_2444544_2443573 or NZ_CP004372_1_564918_566282 or NZ_CP004372_1_686405_685023

5. Acyl-[acyl-carrier-protein]:malonyl-[acyl-carrier-protein] C-acyltransferase (decarboxylating), EC 2.3.1.179, 2.3.1.41
   H+ + Malonyl-acyl-carrierprotein- + Acetyl-ACP => CO2 + Acetoacetyl-ACP + ACP  (cytosol)
   Genes: NZ_CP004372_1_2315392_2316636 or NZ_CP004372_1_2337921_2339135 or NZ_CP004372_1_2444544_2443573 or NZ_CP004372_1_2865011_2863818 or NZ_CP004372_1_564918_566282 or NZ_CP004372_1_686405_685023

6. (3R)-3-Hydroxybutanoyl-[acyl-carrier protein]:NADP+ oxidoreductase, EC 1.1.1.100
   NADP + (R)-3-Hydroxybutanoyl-[acyl-carrier protein] <=> H+ + NADPH + Acetoacetyl-ACP  (cytosol)
   Genes: NZ_CP004372_1_2314027_2314761 or NZ_CP004372_1_564918_566282 or NZ_CP004372_1_686405_685023

7. Malonyl-CoA:[acyl-carrier-protein] S-malonyltransferase, EC 2.3.1.86
   Malonyl-CoA + ACP => CoA + Malonyl-acyl-carrierprotein-  (cytosol)
   Genes: NZ_CP004372_1_564918_566282 or NZ_CP004372_1_686405_685023

8. Octanoyl-[acyl-carrier protein]:malonyl-[acyl-carrier-protein] C-acyltransferase (decarboxylating), EC 2.3.1.179, 2.3.1.41
   H+ + Octanoyl-ACP + Malonyl-acyl-carrierprotein- => CO2 + 3-oxodecanoyl-acp + ACP  (cytosol)
   Genes: NZ_CP004372_1_2315392_2316636 or NZ_CP004372_1_2337921_2339135 or NZ_CP004372_1_2444544_2443573 or NZ_CP004372_1_2865011_2863818 or NZ_CP004372_1_564918_566282 or NZ_CP004372_1_686405_685023

9. (3R)-3-Hydroxydecanoyl-[acyl-carrier-protein]:NADP+ oxidoreductase, EC 1.1.1.100
   H+ + NADPH + 3-oxodecanoyl-acp => NADP + (R)-3-Hydroxydecanoyl-[acyl-carrier protein]  (cytosol)
   Genes: NZ_CP004372_1_2314027_2314761 or NZ_CP004372_1_564918_566282 or NZ_CP004372_1_686405_685023

10. (3R)-3-Hydroxybutanoyl-[acyl-carrier-protein] hydro-lyase, EC 2.3.1.86
   (R)-3-Hydroxydecanoyl-[acyl-carrier protein] <=> H2O + (2E)-Decenoyl-[acp]  (cytosol)
   Genes: NZ_CP004372_1_564918_566282 or NZ_CP004372_1_686405_685023

11. Decanoyl-[acyl-carrier protein]:malonyl-CoA C-acyltransferase(decarboxylating, oxoacyl- and enoyl-reducing), EC 1.3.1.9
   H+ + NADH + (2E)-Decenoyl-[acp] => NAD + Decanoyl-ACP  (cytosol)
   Genes: NZ_CP004372_1_2339154_2339912 or NZ_CP004372_1_2574531_2573767 or NZ_CP004372_1_564918_566282 or NZ_CP004372_1_686405_685023

12. Decanoyl-[acyl-carrier protein]:malonyl-[acyl-carrier-protein] C-acyltransferase (decarboxylating), EC 2.3.1.179, 2.3.1.41
   H+ + Decanoyl-ACP + Malonyl-acyl-carrierprotein- => CO2 + 3-oxododecanoyl-acp + ACP  (cytosol)
   Genes: NZ_CP004372_1_2315392_2316636 or NZ_CP004372_1_2337921_2339135 or NZ_CP004372_1_2444544_2443573 or NZ_CP004372_1_2865011_2863818 or NZ_CP004372_1_564918_566282 or NZ_CP004372_1_686405_685023

13. (3R)-3-Hydroxydodecanoyl-[acyl-carrier-protein]:NADP+ oxidoreductase, EC 1.1.1.100
   NADP + D-3-Hydroxydodecanoyl-[acp] <=> H+ + NADPH + 3-oxododecanoyl-acp  (cytosol)
   Genes: NZ_CP004372_1_2314027_2314761 or NZ_CP004372_1_564918_566282 or NZ_CP004372_1_686405_685023

14. fatty-acyl-ACP hydrolase, EC 3.1.2.14
   H2O + Decanoyl-ACP => H+ + ACP + Decanoate  (cytosol)

15. Decanoyl-[acyl-carrier protein]:malonyl-CoA C-acyltransferase(decarboxylating, oxoacyl- and enoyl-reducing and thioester-hydrolysing), EC 2.3.1.86, 2.3.1.85
   H+ + NADPH + (2E)-Decenoyl-[acp] => NADP + Decanoyl-ACP  (cytosol)
   Genes: NZ_CP004372_1_2574531_2573767 or NZ_CP004372_1_564918_566282 or NZ_CP004372_1_686405_685023

16. Tetradecanoyl-[acyl-carrier protein]:malonyl-[acyl-carrier-protein] C-acyltransferase (decarboxylating), EC 2.3.1.179, 2.3.1.41
   H+ + Myristoyl-ACP + Malonyl-acyl-carrierprotein- => CO2 + 3-oxohexadecanoyl-acp + ACP  (cytosol)
   Genes: NZ_CP004372_1_2315392_2316636 or NZ_CP004372_1_2337921_2339135 or NZ_CP004372_1_2444544_2443573 or NZ_CP004372_1_2865011_2863818 or NZ_CP004372_1_564918_566282 or NZ_CP004372_1_686405_685023

17. (3R)-3-Hydroxypalmitoyl-[acyl-carrier-protein]:NADP+ oxidoreductase, EC 1.1.1.100
   NADP + R-3-hydroxypalmitoyl-acyl-carrierprotein- <=> H+ + NADPH + 3-oxohexadecanoyl-acp  (cytosol)
   Genes: NZ_CP004372_1_2314027_2314761 or NZ_CP004372_1_564918_566282 or NZ_CP004372_1_686405_685023

18. dodecanoyl-[acyl-carrier-protein]:malonyl-[acyl-carrier-protein] C-acyltransferase (decarboxylating), EC 2.3.1.179, 2.3.1.41
   H+ + Dodecanoyl-ACP + Malonyl-acyl-carrierprotein- => CO2 + 3-oxotetradecanoyl-acp + ACP  (cytosol)
   Genes: NZ_CP004372_1_2315392_2316636 or NZ_CP004372_1_2337921_2339135 or NZ_CP004372_1_2444544_2443573 or NZ_CP004372_1_2865011_2863818 or NZ_CP004372_1_564918_566282 or NZ_CP004372_1_686405_685023

19. (3R)-3-Hydroxytetradecanoyl-[acyl-carrier-protein]:NADP+ oxidoreductase, EC 1.1.1.100
   NADP + HMA <=> H+ + NADPH + 3-oxotetradecanoyl-acp  (cytosol)
   Genes: NZ_CP004372_1_2314027_2314761 or NZ_CP004372_1_564918_566282 or NZ_CP004372_1_686405_685023

20. hexanoyl-[acyl-carrier protein]:malonyl-[acyl-carrier-protein] C-acyltransferase (decarboxylating), EC 2.3.1.179, 2.3.1.41
   H+ + Hexanoyl-ACP + Malonyl-acyl-carrierprotein- => CO2 + 3-oxooctanoyl-acp + ACP  (cytosol)
   Genes: NZ_CP004372_1_2315392_2316636 or NZ_CP004372_1_2337921_2339135 or NZ_CP004372_1_2444544_2443573 or NZ_CP004372_1_2865011_2863818 or NZ_CP004372_1_564918_566282 or NZ_CP004372_1_686405_685023

21. (3R)-3-Hydroxyoctanoyl-[acyl-carrier-protein]:NADP+ oxidoreductase, EC 1.1.1.100
   NADP + (R)-3-Hydroxyoctanoyl-[acyl-carrier protein] <=> H+ + NADPH + 3-oxooctanoyl-acp  (cytosol)
   Genes: NZ_CP004372_1_2314027_2314761 or NZ_CP004372_1_564918_566282 or NZ_CP004372_1_686405_685023

22. Dodecanoyl-[acyl-carrier protein]:malonyl-CoA C-acyltransferase(decarboxylating, oxoacyl- and enoyl-reducing), EC 1.3.1.9
   H+ + NADH + (2E)-Dodecenoyl-[acp] => NAD + Dodecanoyl-ACP  (cytosol)
   Genes: NZ_CP004372_1_2339154_2339912 or NZ_CP004372_1_2574531_2573767 or NZ_CP004372_1_564918_566282 or NZ_CP004372_1_686405_685023

23. Dodecanoyl-[acyl-carrier-protein] hydrolase, EC 3.1.2.21
   H2O + Dodecanoyl-ACP => H+ + ACP + ddca  (cytosol)
   Genes: NZ_CP004372_1_597142_594761 or NZ_CP004372_1_613768_611693

24. (3R)-3-Hydroxybutanoyl-[acyl-carrier-protein] hydro-lyase, EC 2.3.1.86
   D-3-Hydroxyhexanoyl-[acp] <=> H2O + (2E)-Hexenoyl-[acp]  (cytosol)
   Genes: NZ_CP004372_1_564918_566282 or NZ_CP004372_1_686405_685023

25. Hexanoyl-[acyl-carrier protein]:malonyl-CoA C-acyltransferase(decarboxylating, oxoacyl- and enoyl-reducing), EC 1.3.1.9
   H+ + NADH + (2E)-Hexenoyl-[acp] => NAD + Hexanoyl-ACP  (cytosol)
   Genes: NZ_CP004372_1_2339154_2339912 or NZ_CP004372_1_2574531_2573767 or NZ_CP004372_1_564918_566282 or NZ_CP004372_1_686405_685023

26. Hexanoyl-[acyl-carrier protein]:oxoacyl- and enoyl-reducing and thioester-hydrolysing), EC 2.3.1.86, 2.3.1.85
   H+ + NADPH + (2E)-Hexenoyl-[acp] => NADP + Hexanoyl-ACP  (cytosol)
   Genes: NZ_CP004372_1_2574531_2573767 or NZ_CP004372_1_564918_566282 or NZ_CP004372_1_686405_685023

27. (3R)-3-Hydroxypalmitoyl-[acyl-carrier-protein] hydro-lyase, EC 2.3.1.86
   R-3-hydroxypalmitoyl-acyl-carrierprotein- <=> H2O + (2E)-Hexadecenoyl-[acp]  (cytosol)
   Genes: NZ_CP004372_1_564918_566282 or NZ_CP004372_1_686405_685023

28. Hexadecanoyl-[acyl-carrier protein]:malonyl-CoA C-acyltransferase(decarboxylating, oxoacyl- and enoyl-reducing), EC 1.3.1.9
   H+ + NADH + (2E)-Hexadecenoyl-[acp] => NAD + hexadecanoyl-acp  (cytosol)
   Genes: NZ_CP004372_1_2339154_2339912 or NZ_CP004372_1_2574531_2573767 or NZ_CP004372_1_564918_566282 or NZ_CP004372_1_686405_685023

29. Hexadecanoyl-[acyl-carrier protein:malonyl-CoA C-acyltransferase(decarboxylating, oxoacyl- and enoyl-reducing and thioester-hydrolysing), EC 2.3.1.86, 2.3.1.85
   H+ + NADPH + (2E)-Hexadecenoyl-[acp] => NADP + hexadecanoyl-acp  (cytosol)
   Genes: NZ_CP004372_1_2574531_2573767 or NZ_CP004372_1_564918_566282 or NZ_CP004372_1_686405_685023

30. (3R)-3-Hydroxybutanoyl-[acyl-carrier-protein] hydro-lyase, EC 2.3.1.86
   (R)-3-Hydroxyoctanoyl-[acyl-carrier protein] => H2O + (2E)-Octenoyl-[acp]  (cytosol)
   Genes: NZ_CP004372_1_564918_566282 or NZ_CP004372_1_686405_685023

31. Octanoyl-[acyl-carrier protein]:malonyl-CoA C-acyltransferase(decarboxylating, oxoacyl- and enoyl-reducing), EC 1.3.1.9
   H+ + NADH + (2E)-Octenoyl-[acp] => NAD + Octanoyl-ACP  (cytosol)
   Genes: NZ_CP004372_1_2339154_2339912 or NZ_CP004372_1_2574531_2573767 or NZ_CP004372_1_564918_566282 or NZ_CP004372_1_686405_685023

32. fatty-acyl-ACP hydrolase, EC 3.1.2.14
   H2O + Octanoyl-ACP => H+ + ACP + octanoate  (cytosol)

33. Octanoyl-[acyl-carrier protein]:malonyl-CoA C-acyltransferase(decarboxylating, oxoacyl- and enoyl-reducing and thioester-hydrolysing), EC 2.3.1.86, 2.3.1.85
   H+ + NADPH + (2E)-Octenoyl-[acp] => NADP + Octanoyl-ACP  (cytosol)
   Genes: NZ_CP004372_1_2574531_2573767 or NZ_CP004372_1_564918_566282 or NZ_CP004372_1_686405_685023

34. (3R)-3-Hydroxypalmitoyl-[acyl-carrier-protein] hydro-lyase, EC 2.3.1.86
   HMA <=> H2O + (2E)-Tetradecenoyl-[acp]  (cytosol)
   Genes: NZ_CP004372_1_564918_566282 or NZ_CP004372_1_686405_685023

35. Tetradecanoyl-[acyl-carrier protein]:malonyl-CoA C-acyltransferase(decarboxylating, oxoacyl- and enoyl-reducing), EC 1.3.1.9
   H+ + NADH + (2E)-Tetradecenoyl-[acp] => NAD + Myristoyl-ACP  (cytosol)
   Genes: NZ_CP004372_1_2339154_2339912 or NZ_CP004372_1_2574531_2573767 or NZ_CP004372_1_564918_566282 or NZ_CP004372_1_686405_685023

36. fatty-acyl-ACP hydrolase, EC 3.1.2.14
   H2O + Myristoyl-ACP => H+ + ACP + Myristic acid  (cytosol)

37. Tetradecanoyl-[acyl-carrier protein]:malonyl-CoA C-acyltransferase(decarboxylating, oxoacyl- and enoyl-reducing and thioester-hydrolysing), EC 2.3.1.86, 2.3.1.85
   H+ + NADPH + (2E)-Tetradecenoyl-[acp] => NADP + Myristoyl-ACP  (cytosol)
   Genes: NZ_CP004372_1_2574531_2573767 or NZ_CP004372_1_564918_566282 or NZ_CP004372_1_686405_685023

38. Dodecanoyl-[acyl-carrier protein]: malonyl-CoA C-acyltransferase(decarboxylating, oxoacyl- and enoyl-reducing and thioester-hydrolysing), EC 2.3.1.86, 2.3.1.85
   H+ + NADPH + (2E)-Dodecenoyl-[acp] => NADP + Dodecanoyl-ACP  (cytosol)
   Genes: NZ_CP004372_1_2574531_2573767 or NZ_CP004372_1_564918_566282 or NZ_CP004372_1_686405_685023

39. fatty-acyl-ACP hydrolase, EC 3.1.2.14
   H2O + Octadecanoyl-ACP => H+ + ACP + ocdca  (cytosol)

40. RXN-9548, EC 3.1.2.14
   H2O + Stearoyl-[acyl-carrier protein] => H+ + ACP + ocdca  (cytosol)

Genes: NZ_CP004372_1_2339154_2339912, NZ_CP004372_1_2574531_2573767, NZ_CP004372_1_564918_566282, NZ_CP004372_1_686405_685023, NZ_CP004372_1_2314027_2314761, NZ_CP004372_1_2315392_2316636, NZ_CP004372_1_2337921_2339135, NZ_CP004372_1_2444544_2443573, NZ_CP004372_1_2865011_2863818, NZ_CP004372_1_2043467_2046484, NZ_CP004372_1_597142_594761, NZ_CP004372_1_613768_611693